Cardiolipin Biosynthesis CL(8:0/8:0/11:0/11:0) (SMP0288316)

Organism: Homo sapiens
Category: Metabolite Pathway / Metabolic

Description:
Cardiolipin (CL) is an important component of the inner mitochondrial membrane where it constitutes about 20% of the total lipid composition. It is essential for the optimal function of numerous enzymes that are involved in mitochondrial energy metabolism (Wikipedia). Cardiolipin biosynthesis occurs mainly in the mitochondria, but there also exists an alternative synthesis route for CDP-diacylglycerol that takes place in the endoplasmic reticulum. This second route may supplement this pathway. All membrane-localized enzymes are coloured dark green in the image. First, dihydroxyacetone phosphate (or glycerone phosphate) from glycolysis is used by the cytosolic enzyme glycerol-3-phosphate dehydrogenase [NAD(+)] to synthesize sn-glycerol 3-phosphate. Second, the mitochondrial outer membrane enzyme glycerol-3-phosphate acyltransferase esterifies an acyl-group to the sn-1 position of sn-glycerol 3-phosphate to form 1-acyl-sn-glycerol 3-phosphate (lysophosphatidic acid or LPA). Third, the enzyme 1-acyl-sn-glycerol-3-phosphate acyltransferase converts LPA into phosphatidic acid (PA or 1,2-diacyl-sn-glycerol 3-phosphate) by esterifying an acyl-group to the sn-2 position of the glycerol backbone. PA is then transferred to the inner mitochondrial membrane to continue cardiolipin synthesis. Fourth, magnesium-dependent phosphatidate cytidylyltransferase catalyzes the conversion of PA into CDP-diacylglycerol. Fifth, CDP-diacylglycerol--glycerol-3-phosphate 3-phosphatidyltransferase synthesizes phosphatidylglycerophosphate (PGP). Sixth, phosphatidylglycerophosphatase and protein-tyrosine phosphatase dephosphorylates PGP to form phosphatidylglycerol (PG). Last, cardiolipin synthase catalyzes the synthesis of cardiolipin by transferring a phosphatidyl group from a second CDP-diacylglycerol to PG. It requires a divalent metal cation cofactor.

References:
PMID 16678169, PMID 21173190, PMID 22409430, PMID 16460752, PMID 24549054, PMID 7772607, PMID 14702039, PMID 17974005